One subsystem of bigg_example (MGXlab/DNNGIOR), a genome-scale metabolic model of Helicobacter pylori UM084: 36 reactions and 23 genes.
The model file names no subsystems; reactions are grouped by the subsystem or pathway that their identifiers have in BiGG, VMH, KEGG or MetaCyc, so a group may be only a fragment of its pathway.

1. Ap4A synthetase, EC 2.7.7
   2 ATP + H+ -> P1,P4-Bis(5'-adenosyl) tetraphosphate + Diphosphate  (cytosol)
   Genes: fig_1355530_3_peg_70_N203_00330

2. Deoxyadenylate kinase, EC 2.7.4.11, 2.7.4.13, 2.7.4.3
   ATP + DAMP <-> ADP + DADP  (cytosol)
   Genes: fig_1355530_3_peg_1460_N203_04135

3. Nucleoside-diphosphate kinase (ATP:dADP), EC 2.7.4.6
   ATP + DADP <-> ADP + DATP  (cytosol)
   Genes: fig_1355530_3_peg_84_N203_00395

4. Deoxyguanylate kinase (dGMP:ATP), EC 2.7.4.12, 2.7.4.13, 2.7.4.8
   ATP + DGMP <-> ADP + DGDP  (cytosol)
   Genes: fig_1355530_3_peg_529_N203_01060

5. Nucleoside-diphosphate kinase (ATP:dGDP), EC 2.7.4.6
   ATP + DGDP <-> ADP + DGTP  (cytosol)
   Genes: fig_1355530_3_peg_84_N203_00395

6. Nucleoside-diphosphate kinase (ATP:GDP), EC 2.7.4.6
   ATP + GDP <-> ADP + GTP  (cytosol)
   Genes: fig_1355530_3_peg_84_N203_00395

7. Nucleoside-diphosphate kinase (ATP:UDP), EC 2.7.4.6
   ATP + UDP <-> ADP + UTP  (cytosol)
   Genes: fig_1355530_3_peg_84_N203_00395

8. Nucleoside triphosphate pyrophosphorylase (utp), EC 3.6.1.8, 3.6.1.9
   H2O + UTP -> H+ + Diphosphate + UMP  (cytosol)
   Genes: fig_1355530_3_peg_453_N203_06820

9. 5'-nucleotidase (UMP), EC 3.1.3.5
   H2O + UMP -> Phosphate + Uridine  (cytosol)
   Genes: fig_1355530_3_peg_1304_N203_03375

10. UMP kinase, EC 2.7.4.14, 2.7.4.22, 2.7.4.4
   ATP + UMP <-> ADP + UDP  (cytosol)
   Genes: fig_1355530_3_peg_340_N203_06225

11. Nucleoside-diphosphate kinase (ATP:CDP), EC 2.7.4.6
   ATP + CDP <-> ADP + CTP  (cytosol)
   Genes: fig_1355530_3_peg_84_N203_00395

12. Nicotinate-nucleotide adenylyltransferase, EC 2.7.7.1, 2.7.7.18
   ATP + H+ + Nicotinate D-ribonucleotide <-> Deamino-NAD+ + Diphosphate  (cytosol)
   Genes: fig_1355530_3_peg_312_N203_06085

13. 5'-nucleotidase (XMP), EC 3.1.3.5
   H2O + Xanthosine 5'-phosphate -> Phosphate + Xanthosine  (cytosol)
   Genes: fig_1355530_3_peg_1304_N203_03375

14. Purine-nucleoside phosphorylase (Xanthosine), EC 2.4.2.-, 2.4.2.1
   Phosphate + Xanthosine <-> Alpha-D-Ribose 1-phosphate + Xanthine  (cytosol)
   Genes: fig_1355530_3_peg_439_N203_06735

15. Purine-nucleoside phosphorylase (Guanosine), EC 2.4.2.1, 2.4.2.15
   Guanosine + Phosphate <-> Guanine + Alpha-D-Ribose 1-phosphate  (cytosol)
   Genes: fig_1355530_3_peg_439_N203_06735

16. Purine-nucleoside phosphorylase (Deoxyguanosine), EC 2.4.2.1, 2.4.2.4
   Deoxyguanosine + Phosphate <-> 2-Deoxy-D-ribose 1-phosphate + Guanine  (cytosol)
   Genes: fig_1355530_3_peg_439_N203_06735

17. Purine-nucleoside phosphorylase (Deoxyadenosine), EC 2.4.2.1
   Deoxyadenosine + Phosphate <-> 2-Deoxy-D-ribose 1-phosphate + Adenine  (cytosol)
   Genes: fig_1355530_3_peg_439_N203_06735

18. Purine-nucleoside phosphorylase (Deoxyinosine), EC 2.4.2.1, 2.4.2.4
   Deoxyinosine + Phosphate <-> 2-Deoxy-D-ribose 1-phosphate + Hypoxanthine  (cytosol)
   Genes: fig_1355530_3_peg_439_N203_06735

19. Hypoxanthine phosphoribosyltransferase (Hypoxanthine), EC 2.4.2.8
   Hypoxanthine + 5-Phospho-alpha-D-ribose 1-diphosphate -> IMP + Diphosphate  (cytosol)
   Genes: fig_1355530_3_peg_385_N203_06460

20. Purine-nucleoside phosphorylase (Inosine), EC 2.4.2.1, 2.4.2.15
   Inosine + Phosphate <-> Hypoxanthine + Alpha-D-Ribose 1-phosphate  (cytosol)
   Genes: fig_1355530_3_peg_439_N203_06735

21. Adenine phosphoribosyltransferase, EC 2.4.2.7, 2.4.2.8
   Adenine + 5-Phospho-alpha-D-ribose 1-diphosphate -> AMP + Diphosphate  (cytosol)
   Genes: fig_1355530_3_peg_1408_N203_03895

22. 5'-nucleotidase (dCMP), EC 3.1.3.5, 3.1.3.89
   DCMP + H2O -> Deoxycytidine + Phosphate  (cytosol)
   Genes: fig_1355530_3_peg_1304_N203_03375

23. 5'-nucleotidase (AMP), EC 3.1.3.5
   AMP + H2O -> Adenosine + Phosphate  (cytosol)
   Genes: fig_1355530_3_peg_1304_N203_03375

24. 5'-nucleotidase (dGMP), EC 3.1.3.5, 3.1.3.89
   DGMP + H2O -> Deoxyguanosine + Phosphate  (cytosol)
   Genes: fig_1355530_3_peg_1304_N203_03375

25. 5'-nucleotidase (GMP), EC 3.1.3.5
   GMP + H2O -> Guanosine + Phosphate  (cytosol)
   Genes: fig_1355530_3_peg_1304_N203_03375

26. Nucleoside-triphosphatase (GTP), EC 3.6.1.15, 3.6.1.5, 3.6.5.1, 3.6.5.2, 3.6.5.3, 3.6.5.4, 3.6.5.5, 3.6.5.6
   GTP + H2O -> GDP + H+ + Phosphate  (cytosol)
   Genes: fig_1355530_3_peg_513_N203_00975 or fig_1355530_3_peg_524_N203_01030 or fig_1355530_3_peg_603_N203_01435 or fig_1355530_3_peg_704_N203_07110 or fig_1355530_3_peg_828_N203_07760 or (fig_1355530_3_peg_1075_N203_08450 and fig_1355530_3_peg_691_N203_07050 and fig_1355530_3_peg_704_N203_07110)

27. Nucleoside triphosphate pyrophosphorylase (dttp), EC 3.6.1.19, 3.6.1.9
   DTTP + H2O -> DTMP + H+ + Diphosphate  (cytosol)
   Genes: fig_1355530_3_peg_453_N203_06820

28. DTMP kinase, EC 2.7.4.12, 2.7.4.13, 2.7.4.9
   ATP + DTMP <-> ADP + DTDP  (cytosol)
   Genes: fig_1355530_3_peg_996_N203_01915

29. 5'-nucleotidase (dTMP), EC 3.1.3.35, 3.1.3.5, 3.1.3.89
   DTMP + H2O -> Phosphate + Thymidine  (cytosol)
   Genes: fig_1355530_3_peg_1304_N203_03375

30. Ribonucleoside-diphosphate reductase (ADP), EC 1.17.4.1
   ADP + Reduced thioredoxin -> DADP + H2O + Oxidized thioredoxin  (cytosol)
   Genes: fig_1355530_3_peg_1521_N203_04420 and fig_1355530_3_peg_1593_N203_04800

31. Ribonucleoside-diphosphate reductase (CDP), EC 1.17.4.1
   CDP + Reduced thioredoxin -> DCDP + H2O + Oxidized thioredoxin  (cytosol)
   Genes: fig_1355530_3_peg_1521_N203_04420 and fig_1355530_3_peg_1593_N203_04800

32. Nucleoside-diphosphate kinase (ATP:dCDP), EC 2.7.4.6
   ATP + DCDP <-> ADP + DCTP  (cytosol)
   Genes: fig_1355530_3_peg_84_N203_00395

33. DCTP deaminase, EC 3.5.4.13
   DCTP + H2O + H+ -> DUTP + Ammonium  (cytosol)
   Genes: fig_1355530_3_peg_1599_N203_04835

34. DUTP diphosphatase, EC 3.6.1.-, 3.6.1.23, 3.6.1.9
   DUTP + H2O -> DUMP + H+ + Diphosphate  (cytosol)
   Genes: fig_1355530_3_peg_850_N203_07880

35. 5'-nucleotidase (dUMP), EC 3.1.3.5, 3.1.3.89
   DUMP + H2O -> Deoxyuridine + Phosphate  (cytosol)
   Genes: fig_1355530_3_peg_1304_N203_03375

36. Uridylate kinase (dUMP), EC 2.7.4.13, 2.7.4.4, 2.7.4.9
   ATP + DUMP <-> ADP + DUDP  (cytosol)
   Genes: fig_1355530_3_peg_996_N203_01915

Genes: fig_1355530_3_peg_1408_N203_03895, fig_1355530_3_peg_70_N203_00330, fig_1355530_3_peg_1460_N203_04135, fig_1355530_3_peg_1599_N203_04835, fig_1355530_3_peg_529_N203_01060, fig_1355530_3_peg_996_N203_01915, fig_1355530_3_peg_850_N203_07880, fig_1355530_3_peg_385_N203_06460, fig_1355530_3_peg_84_N203_00395, fig_1355530_3_peg_312_N203_06085, fig_1355530_3_peg_1304_N203_03375, fig_1355530_3_peg_513_N203_00975, fig_1355530_3_peg_524_N203_01030, fig_1355530_3_peg_603_N203_01435, fig_1355530_3_peg_704_N203_07110, fig_1355530_3_peg_828_N203_07760, fig_1355530_3_peg_1075_N203_08450, fig_1355530_3_peg_691_N203_07050, fig_1355530_3_peg_453_N203_06820, fig_1355530_3_peg_439_N203_06735, fig_1355530_3_peg_1521_N203_04420, fig_1355530_3_peg_1593_N203_04800, fig_1355530_3_peg_340_N203_06225

Subsystem: Nucleotide Salvage Pathway